One subsystem of P1_A12 (Mvgnu/glyclact), a genome-scale metabolic model of an organism or community that the file does not name: 3 reactions.
The model file names no subsystems; reactions are grouped by the subsystem or pathway that their identifiers have in BiGG, VMH, KEGG or MetaCyc, so a group may be only a fragment of its pathway.

reaction | equation | compartment | EC | gene rule | PMID
Acetamide transport, extracellular | Acetamide [extracellular space] → Acetamide [cytosol] | several | - | - | -
Release of biotin across the basolatral membrane | Biotin [cytosol] ⇌ Biotin [extracellular space] | several | - | - | -
HAMt | Hydroxylamine [extracellular space] → Hydroxylamine [cytosol] | several | - | - | -

Subsystem: Transport of unknown mechanism